469618.10 (emmamglass/ProbioticsAndWomensHealth), a genome-scale metabolic model of Fusobacterium varium ATCC 27725: subsystems with one or two reactions
The model file names no subsystems; reactions are grouped by the subsystem or pathway that their identifiers have in BiGG, VMH, KEGG or MetaCyc, so a group may be only a fragment of its pathway.
The model names genes by KEGG entries, such as bfg:BF638R_2594. These are probably homologs, not this organism's own genes.

Valine, leucine and isoleucine biosynthesis
1. Acetolactate Synthase (rxn27667_c), EC 2.2.1.6
   Pyruvate + H+ + 2-Oxobutyrate <=> CO2 + 2-Aceto-2-hydroxybutanoate  (cytosol)
   Genes: bfg:BF638R_2594 or rub:GBA63_11955
2. (S)-2-acetolactate pyruvate-lyase (carboxylating) (rxn30334_c), EC 2.2.1.6, 4.1.3.18
   2 Pyruvate + H+ => CO2 + (2S)-2-hydroxy-2-methyl-3-oxobutanoate  (cytosol)
   Genes: bfg:BF638R_2594 or rub:GBA63_11955

Arachidonic acid metabolism
1. Glutathione: 15-HPETE oxidoreductase (rxn04841_c), EC 1.11.1.9
   15(S)-HPETE + 2 GSH => Oxidized glutathione + 15(S)-HETE + H2O  (cytosol)
   Genes: ful:C4N20_07245 or faa:HMPREF0389_01233
2. Glutathione: 5-HPETE oxidoreductase (rxn04840_c), EC 1.11.1.9
   5(S)-HPETE + 2 GSH => 5-HETE + H2O + Oxidized glutathione  (cytosol)
   Genes: ful:C4N20_07245 or faa:HMPREF0389_01233

D-Alanine metabolism
1. ALAR (rxn38030_c), EC 5.1.1.1
   L-Alanine <=> D-Alanine  (cytosol)
   Genes: fva:FV113G1_06910 or fva:FV113G1_20700
2. ALAALAr (rxn38070_c), EC 6.3.2.4
   ATP + 2 D-Alanine => Phosphate + Ala-Ala + ADP + H+  (cytosol)
   Genes: elm:ELI_4118 or fva:FV113G1_34990

Kdo transfer to lipid IVA III (Chlamydia)
1. Cmp-3-Deoxy-D-Manno-Oct-2-Ulosonate:(Kdo)2-Lipid Iva 3-Deoxy-D-Manno-Oct-2-Ulosonate Transferase [(2->8) Glycosidic Bond-Forming] (rxn16607_c), EC 2.4.99.14
   CMP-KDO + kdo2-lipid iva <=> Kdo3-lipid IVA + CMP + H+  (cytosol)
   Genes: metg:HT051_13350 or frf:LO80_08285 or hhl:Halha_2401 or hor:Hore_18890

Biosynthesis of type II polyketide products
1. R09354 (rxn16195_c)
   Plicamycin => 4'-keto-mithramycin + 2 H+  (cytosol)
   Genes: ag:CAK50787

Fatty acid elongation
1. Acetyl-Coa C-Acyltransferase, Putative / 3-Ketoacyl-Coa Thiolase, Putative (rxn19980_c), EC 2.3.1.16, 2.3.1.9
   Butyryl-CoA + Acetyl-CoA <=> 3-Oxohexanoyl-CoA + CoA  (cytosol)
   Genes: fva:FV113G1_21610 or fva:FV113G1_11850

fatty acid beta-oxidation II (peroxisome)
1. Acyl-Coa Oxidase (rxn35693_c), EC 1.3.3.6
   Hexanoyl-CoA + O2 => (2E)-Hexenoyl-CoA + H2O2  (cytosol)
   Genes: fva:FV113G1_26840 or ctc:CTC_01387 or cazo:G3A45_00360 or fnu:FN1424

Biosynthesis of unsaturated fatty acids
1. rxn07573 (rxn07573_c), EC 1.1.1.-
   3-Oxostearoyl-CoA + NADPH + H+ <=> 3-Hydroxystearoyl-CoA + NADP  (cytosol)
   Genes: dwd:DSCW_59070 or fva:FV113G1_21600

citrate lyase activation
1. Atp:3'-Dephospho-Coa 5-Triphosphoribosyltransferase (rxn09320_c), EC 2.4.2.52, 2.7.8.25
   Dephospho-CoA + ATP <=> 2'-(5''-triphosphoribosyl)-3'-dephospho-CoA + Adenine  (cytosol)
   Genes: fva:FV113G1_07070 or auh:AWM75_07060

Biosynthesis of ansamycins
1. 1-deoxy-1-imino-D-erythrose 4-phosphate synthase (rxn38499_c), EC 2.2.1.1
   Aminofructose 6-phosphate + ribose-5-phosphate <=> Iminoerythrose 4-phosphate + Sedoheptulose7-phosphate  (cytosol)
   Genes: apv:Apar_0129 or fva:FV113G1_02530 or fva:FV113G1_02540

Carbon fixation in photosynthetic organisms
1. Transketolase, Putative (rxn31366_c), EC 2.2.1.1
   D-fructose-6-phosphate + Glyceraldehyde3-phosphate <=> D-Erythrose4-phosphate + D-Xylulose5-phosphate  (cytosol)
   Genes: apv:Apar_0129 or fva:FV113G1_02530 or fva:FV113G1_02540
2. Sedoheptulose 1,7-Bisphosphate D-Glyceraldehyde-3-Phosphate-Lyase (rxn31868_c), EC 4.1.2.-, 4.1.2.13
   Glycerone-phosphate + D-Erythrose4-phosphate <=> Sedoheptulose 1,7-bisphosphate  (cytosol)
   Genes: fva:FV113G1_22930 or ful:C4N20_04200 or fva:FV113G1_02330

Biosynthesis of vancomycin group antibiotics
1. rxn04480 (rxn04480_c)
   dTDP 1-ester with (6R)-5,6-dihydro-4-hydroxy-6-methyl-5-oxo-2H-pyran + Pyridoxamine phosphate <=> dTDP-3-amino-2,3,6-trideoxy-D-threo-hexopyranos-4-ulose + Pyridoxal phosphate  (cytosol)
   Genes: bgz:XH91_11590
2. rxn04482 (rxn04482_c)
   (S)-4-Hydroxymandelate + FMN <=> 4-Hydroxybenzoylformate + FMNH2  (cytosol)
   Genes: fva:FV113G1_10750

Polyketide sugar unit biosynthesis
1. Dtdp-3-Amino-3,4,6-Trideoxy-D-Glucose:2-Oxoglutarate Aminotransferase (rxn04288_c), EC 2.6.1.-
   dTDP-3-oxo-4,6-dideoxy-D-glucose + L-Glutamate <=> dTDP-3-amino-3,4,6-trideoxy-D-glucose + 2-Oxoglutarate  (cytosol)
   Genes: bgz:XH91_11590
2. S-Adenosyl-L-Methionine:Dtdp-3-Amino-3,4,6-Trideoxy-Alpha-D-Glucopyranose 3-N,N-Dimethyltransferase (rxn03814_c), EC 2.1.1.234
   dTDP-3-amino-3,4,6-trideoxy-alpha-D-glucose + 2 S-Adenosyl-L-methionine => dTDP-alpha-D-desosamine + 2 S-Adenosyl-homocysteine + 2 H+  (cytosol)
   Genes: ahg:AHOG_15450

glycerol degradation V
1. Phosphoenolpyruvate:glycerone phosphotransferase (rxn00745_c), EC 2.7.1.121
   Glycerone + Phosphoenolpyruvate => Pyruvate + Glycerone-phosphate  (cytosol)
   Genes: plap:EAO79_14435 or fva:FV113G1_31370 or ful:C4N20_15315 or fva:FV113G1_14080 or fva:FV113G1_19760 or ful:C4N20_15310 or sen:SACE_6246 or fva:FV113G1_19750 or lne:FZC33_06400

molybdenum cofactor biosynthesis
1. ATP:molybdopterin adenylyltransferase (rxn16574_c), EC 2.7.7.75
   Molybdopterin + ATP <=> 5'-O-{[({[(5aR,8R,9aR)-2-amino-4-oxo-6-sulfanyl-7-sulfido-3,5,5a,8,9a,10-hexahydro-4H-pyrano[3,2-g]pteridin-8-yl]methoxy}phosphinato)oxy]phosphinato}adenosine + PPi  (cytosol)
   Genes: fva:FV113G1_20830 or carg:RSJ17_17235
2. Adenylyl-Molybdopterin:Molybdate Molybdate Transferase (Amp-Forming) (rxn16583_c), EC 2.10.1.1
   Molybdate + 5'-O-{[({[(5aR,8R,9aR)-2-amino-4-oxo-6-sulfanyl-7-sulfido-3,5,5a,8,9a,10-hexahydro-4H-pyrano[3,2-g]pteridin-8-yl]methoxy}phosphinato)oxy]phosphinato}adenosine + H+ <=> Mo-molybdopterin + H2O + AMP  (cytosol)
   Genes: aai:AARI_04680

Synthesis and degradation of ketone bodies
1. Hydroxymethylglutaryl Coenzyme A Lyase (rxn27937_c), EC 4.1.3.4
   HMG-CoA => Acetyl-CoA + Acetoacetate  (cytosol)
   Genes: fva:FV113G1_27550
2. Succinyl-Coa:Acetoacetate Coa-Transferase (rxn00290_c), EC 2.8.3.5
   Acetoacetate + Succinyl-CoA <=> Succinate + Acetoacetyl-CoA  (cytosol)
   Genes: bfv:C628_06315

Chloroalkane and chloroalkene degradation
1. Reduced Ferredoxin:Acetylene Oxidoreductase (Atp-Hydrolysing) (rxn06926_c), EC 1.18.6.1
   Ethyne + H2O + ATP + H+ + Reducedferredoxin <=> Ethylene + ADP + Phosphate + Oxidizedferredoxin  (cytosol)
   Genes: geo:Geob_2467 or fnt:HMPREF0405_00340 or dwd:DSCW_30950 or fhw:RN87_10125
2. cis-3-Chloro-2-propene-1-ol:NAD+ oxidoreductase (rxn14089_c), EC 1.1.1.1
   cis-3-Chloro-2-propene-1-ol + NAD <=> cis-3-Chloroallyl aldehyde + NADH + H+  (cytosol)
   Genes: dor:Desor_1168 or fva:FV113G1_03390

Ascorbate and aldarate metabolism
1. rxn07486 (rxn07486_c), EC 2.7.1.69
   L-Ascorbate + Protein N-pros-phosphohistidine <=> L-Ascorbate 6-phosphate + Protein histidine  (cytosol)
   Genes: fva:FV113G1_02290 or fva:FV113G1_02310 or dpm:FNV33_02195 or pih:UB51_09680 or fva:FV113G1_02300 or bcir:C2I06_15950
2. L-Galactose:Nad+ 1-Oxidoreductase (rxn07490_c), EC 1.1.1.122, 1.1.1.316
   L-Galactose + NAD <=> L-Galactono-1,4-lactone + NADH + H+  (cytosol)
   Genes: bcz:BCE33L3116

Limonene and pinene degradation
1. Perillyl-alcohol:NAD+ oxidoreductase (rxn02772_c), EC 1.1.1.144
   Perillyl alcohol + NAD <=> Perillaldehyde + NADH + H+  (cytosol)
   Genes: ag:AAC25032
2. 4-isopropenyl-7-methyloxepan-2-one lactonohydrolase (rxn14136_c), EC 3.1.1.83
   (4S,7R)-4-Isopropenyl-7-methyl-2-oxo-oxepanone + H2O => (3S)-6-Hydroxy-3-isopropenyl-heptanoate + H+  (cytosol)
   Genes: lmoi:VV02_08280 or lmoi:VV02_16325

Sphingolipid metabolism
1. Sulfatide sulfohydrolase (rxn06798_c), EC 3.1.6.1, 3.1.6.8
   Sulfatide + H2O <=> Sulfate + H+ + Cerebroside  (cytosol)
   Genes: bip:Bint_1411 or paej:H70737_17455 or pbas:SMSP2_01427 or vir:X953_15095 or bhy:BHWA1_00429
2. Acylneuraminyl hydrolase (rxn15443_c), EC 3.2.1.18
   Cerebroside + 5-acetamido-3,5-dideoxy-D-glycero-beta-D-galacto-non-2-ulopyranosonate <=> GM4 + H2O  (cytosol)
   Genes: fmo:C4N19_02990

superpathway of (Kdo)2-lipid A biosynthesis
1. D-Arabinose-5-Phosphate Aldose-Ketose-Isomerase (rxn32044_c), EC 5.3.1.13
   D-Ribulose5-phosphate <=> D-Arabinose5-phosphate  (cytosol)
   Genes: poa:CW731_03395 or fva:FV113G1_32520

Chlorocyclohexane and chlorobenzene degradation
1. Chloroacetic acid halidohydrolase (rxn03599_c), EC 3.8.1.2, 3.8.1.3
   Chloroacetic acid + H2O <=> Cl- + Glycolate + H+  (cytosol)
   Genes: ful:C4N20_15000

dTDP-3-acetamido-alpha-D-fucose biosynthesis
1. Dtdp-4-Dehydro-6-Deoxy-Alpha-D-Glucopyranose:Dtdp-3-Dehydro-6-Deoxy-Alpha-D-Galactopyranose Isomerase (rxn16742_c), EC 5.3.2.3
   dTDP-4-oxo-6-deoxy-D-glucose <=> TDP-3-keto-6-deoxy--alphaD-galactose  (cytosol)
   Genes: ag:AAS55720
2. Dtdp-3-Amino-3,6-Dideoxy-Alpha-D-Galactopyranose:2-Oxoglutarate Aminotransferase (rxn16665_c), EC 2.6.1.90
   dTDP-3-amino-3,6-dideoxy-alpha-D-galactopyranose + 2-Oxoglutarate <=> TDP-3-keto-6-deoxy--alphaD-galactose + L-Glutamate  (cytosol)
   Genes: ag:AAS55722

Glycosphingolipid biosynthesis - ganglio series
1. N-Acetyl-D-galactosaminyl-(N-acetylneuraminyl)-D-galactosyl-D- glucosylceramide N-acetylhexosaminohydrolase (rxn15478_c), EC 3.2.1.52
   GM2 + H2O <=> N-Acetyl-beta-D-galactosamine + GM3  (cytosol)
   Genes: gdj:Gdia_1396

cyanate degradation
1. Carbonic acid hydro-lyase (rxn37640_c), EC 4.2.1.1
   H+ + H2CO3 <=> H2O + CO2  (cytosol)
   Genes: app:CAP2UW1_4334 or fva:FV113G1_20740

Carbon fixation pathways in prokaryotes
1. Succinyl-Coa:Malate Coa-Transferase (rxn00286_c), EC 2.8.3.-, 2.8.3.22
   L-Malate + Succinyl-CoA <=> Malyl-CoA + Succinate  (cytosol)
   Genes: cau:Caur_0178
2. Propanoyl-Coa:Nadp+ 2-Oxidoreductase, Nucleus (rxn35427_c), EC 1.3.1.-, 1.3.1.84
   NADP + Propionyl-CoA <=> NADPH + H+ + Acrylyl-CoA  (cytosol)
   Genes: ipo:Ilyop_2502

N-Glycan biosynthesis
1. GDPmannose:dolichyl-phosphate O-beta-D-mannosyltransferase (rxn05918_c), EC 2.4.1.83
   Dolichyl phosphate + H+ + GDP-mannose <=> Dolichyl phosphate D-mannose + GDP  (cytosol)
   Genes: thv:ADU37_CDS21580 or pjd:Pjdr2_5488

Lipoic acid metabolism
1. octanoyl-[acp]:protein N6-octanoyltransferase (rxn07580_c), EC 2.3.1.181
   Apoprotein + Octanoyl-ACP <=> Protein N6-(octanoyl)lysine + H+ + ACP  (cytosol)
   Genes: bdo:EL88_08185

S-methyl-5'-thioadenosine degradation III
1. S-Methyl-5'-Thioadenosine Amidohydrolase (rxn16503_c), EC 3.5.4.31
   H2O + H+ + 5-Methylthioadenosine <=> 5'-Deoxy-5'-methylthioinosine + NH3  (cytosol)
   Genes: barc:AOA65_0527 or cbol:CGC65_11185 or roa:Pd630_LPD02146 or crs:FQB35_05575 or mmil:sm9_0006

Steroid degradation
1. 3-Hydroxy-9,10-Secoandrosta-1,3,5(10)-Triene-9,17-Dione,Fmnh2:Oxygen Oxidoreductase (rxn16660_c), EC 1.14.14.12
   3-HSA + O2 + FMNH2 => 3,4-Dihydroxy-9,10-secoandrosta-1,3,5(10)-triene-9,17-dione + H2O + FMN  (cytosol)
   Genes: scb:SCAB_14791

Caprolactam degradation
1. epsilon-Caprolactone lactonohydrolase (rxn02663_c), EC 3.1.1.-, 3.1.1.17
   2-Oxepanone + H2O => 6-Hydroxyhexanoate + H+  (cytosol)
   Genes: lmoi:VV02_08280 or lmoi:VV02_16325
2. N-cyclohexylformamide hydro-lyase (rxn04023_c), EC 4.2.1.103
   N-Cyclohexylformamide + H+ <=> Cyclohexyl isocyanide + H2O  (cytosol)
   Genes: suls:Sdiek1_0805

acetyl-CoA fermentation to butanoate II
1. (S)-3-Hydroxybutanoyl-CoA:NADP+ oxidoreductase (rxn03861_c), EC 1.1.1.157, 1.1.1.36
   3-Hydroxybutanoyl-CoA + NADP <=> NADPH + H+ + Acetoacetyl-CoA  (cytosol)
   Genes: fva:FV113G1_31100 or fva:FV113G1_11870

trehalose degradation I (low osmolarity)
1. R06113 (rxn15074_c), EC 3.2.1.122, 3.2.1.93
   H2O + Trehalose 6-phosphate <=> beta-D-Glucose + beta-D-Glucose 6-phosphate  (cytosol)
   Genes: ful:C4N20_08455 or fva:FV113G1_03940

Butirosin and neomycin biosynthesis
1. FMN reductase (rxn13939_c), EC 1.5.1.-, 1.5.1.29, 1.5.1.38
   NADPH + FMN + H+ <=> NADP + FMNH2  (cytosol)
   Genes: lao:AOX59_16365 or fpr:FP2_26480 or slx:SLAV_10300 or shv:AAT16_09605 or dho:Dia5BBH33_16730 or suu:M013TW_0362
2. FMNH2:NAD+ oxidoreductase (rxn03974_c), EC 1.5.1.-, 1.5.1.29, 1.5.1.39
   NAD + FMNH2 <=> NADH + FMN + H+  (cytosol)
   Genes: fpr:FP2_26480 or dho:Dia5BBH33_16730

Xylene degradation
1. Propanal:Nad+ Oxidoreductase (Coa-Acylating) (rxn09944_c), EC 1.2.1.-, 1.2.1.87
   NAD + CoA + Propanal <=> NADH + H+ + Propionyl-CoA  (cytosol)
   Genes: ful:C4N20_01445

Aminoacyl-tRNA biosynthesis
1. Glu-Trna(Gln):L-Glutamine Amido-Ligase(Adp-Forming) (rxn10534_c), EC 6.3.5.7
   Glu-tRNA(Gln) + H2O + ATP + L-Glutamine <=> Gln-tRNA(Gln) + ADP + Phosphate + L-Glutamate + H+  (cytosol)
   Genes: fva:FV113G1_25740 or fva:FV113G1_25730 or ful:C4N20_10785
2. Asp-tRNA(Asn):L-glutamine amido-ligase (ADP-forming) (rxn11595_c), EC 6.3.5.6
   Asn-tRNA(Asn) + ADP + Phosphate + L-Glutamate + 2 H+ <=> Asp-tRNA(Asn) + H2O + ATP + L-Glutamine  (cytosol)
   Genes: fva:FV113G1_25740 or fva:FV113G1_25730 or ful:C4N20_10785

beta-Alanine metabolism
1. Malonyl-CoA Decarboxylase (rxn32740_c), EC 4.1.1.9
   H+ + Malonyl-CoA => CO2 + Acetyl-CoA  (cytosol)
   Genes: sme:SMa0151

Tyrosine metabolism
1. L-Tyrosine Phenol-Lyase (Deaminating; Pyruvate-Forming) (rxn00521_c), EC 4.1.99.2
   H2O + L-Tyrosine => Phenol + NH3 + Pyruvate  (cytosol)
   Genes: fva:FV113G1_10500
2. 3,4-Dihydroxyphenylglycolaldehyde Reductase (rxn38318_c), EC 1.1.1.1
   3,4-Dihydroxymandelaldehyde + NADH + H+ <=> 3,4-Dihydroxyphenylethyleneglycol + NAD  (cytosol)
   Genes: dor:Desor_1168 or fva:FV113G1_03390

Ether lipid metabolism
1. R07385 (rxn33140_c), EC 3.1.4.4
   Plasmenylethanolamine + H2O <=> 2-Acyl-1-(1-alkenyl)-sn-glycero-3-phosphate + H+ + Aminoethanol  (cytosol)
   Genes: hte:Hydth_1805

Phenylpropanoid biosynthesis
1. Beta-D-Glucosyl-2-Coumarinate Glucohydrolase (rxn33569_c), EC 3.2.1.21
   beta-D-Glucosyl-2-coumarinate + H2O <=> 2-Coumarinate + beta-D-Glucose  (cytosol)
   Genes: now:GBF35_11770
2. S-Adenosyl-L-Methionine:Caffeoyl-Coa 3-O-Methyltransferase (rxn33703_c), EC 2.1.1.104
   5-Hydroxyferuloyl-CoA + S-Adenosyl-L-methionine <=> Sinapoyl-CoA + S-Adenosyl-homocysteine + H+  (cytosol)
   Genes: fnu:FN0314

Geraniol degradation
1. 3-Hydroxy-3-(4-Methylpent-3-En-1-Yl)Glutaryl-Coa Acetate-Lyase (7-Methyl-3-Oxooct-6-Enoyl-Coa-Forming) (rxn07879_c), EC 4.1.3.26, 4.1.3.4
   3-Hydroxy-3-(4-methylpent-3-en-1-yl)glutaryl-CoA <=> 7-Methyl-3-oxo-6-octenoyl-CoA + Acetate  (cytosol)
   Genes: fva:FV113G1_27550

ribose phosphorylation
1. D-Ribose Pyranase (rxn11775_c), EC 5.-.-.-, 5.4.99.-, 5.4.99.62
   Ribose <=> beta-D-Ribofuranose  (cytosol)
   Genes: ful:C4N20_12610

Penicillin and cephalosporin biosynthesis
1. Cephalosporin-C acetylhdrolase (rxn02196_c), EC 3.1.1.41
   Cephalosporin C + H2O <=> Deacetylcephalosporin C + Acetate + H+  (cytosol)
   Genes: bae:BATR1942_20230 or ful:C4N20_05240

Naphthalene degradation
1. Alcohol:Nad+ Oxidoreductase (rxn31891_c), EC 1.1.1.1
   (2-Naphthyl)methanol + NAD <=> 2-Naphthaldehyde + NADH + H+  (cytosol)
   Genes: dor:Desor_1168 or fva:FV113G1_03390
2. 1-Hydroxymethylnaphthalene:Nad+ Oxidoreductase (rxn04726_c), EC 1.1.1.1
   1-Naphthalenemethanol + NAD <=> 1-Naphthaldehyde + NADH + H+  (cytosol)
   Genes: dor:Desor_1168 or fva:FV113G1_03390

L-lysine biosynthesis I
1. L-Aspartate-4-Semialdehyde Hydro-Lyase (Adding Pyruvate And Cyclizing) (rxn01644_c), EC 4.2.1.52
   Pyruvate + L-Aspartate4-semialdehyde => Dihydrodipicolinate + 2 H2O + H+  (cytosol)

pyoverdine I biosynthesis
1. rxn42091_c
   2 N5-formyl-N5-hydroxy-L-ornithine + 11 ATP + L-Glutamate + L-Lysine + L-Arginine + 2 L-Serine + L-Tyrosine + 2 L-Threonine + L-2,4-Diaminobutyrate <=> ferribactin + H2O + 11 PPi + 11 AMP + 22 H+  (cytosol)
2. RXN-11126 (rxn21417_c)
   2 N5-formyl-N5-hydroxy-L-ornithine + L-Glutamate + L-Lysine + L-Arginine + 2 L-Serine + L-Tyrosine + 2 L-Threonine + L-2,4-Diaminobutyrate <=> ferribactin + 12 H2O  (cytosol)

iron reduction and absorption
1. RXN-9458.ce (rxn25583_c)
   2 Fe2+ [extracellular] <=> 2 Fe2+ [cytosol]

nitrite-dependent anaerobic methane oxidation
1. R09996 (rxn16842_c)
   2 NO <=> O2 + N2  (cytosol)

nitrate reduction V (assimilatory)
1. Nitrite reductase (NAD(P)H) (rxn26394_c), EC 1.7.1.4
   4 H+ + Nitrite + 3 NADH-P-OR-NOP <=> 2 H2O + NH3 + 3 NAD(P)+  (cytosol)

superpathway of fatty acid biosynthesis initiation (E. coli)
1. MALONYL-ACPDECARBOX-RXN (rxn27984_c), EC 2.3.1.-, 2.3.1.41, 4.1.1.-
   Malonyl-acyl-carrierprotein- <=> CO2 + Acetyl-ACP  (cytosol)